Recon4_OVCA (SysBioChalmers/EnzymeConstrained_humanModels): Cholesterol biosynthesis 2
Organism: Homo sapiens
4 reactions and 3 genes.

1. HMR_1533, EC 1.3.1.72
   5alpha-cholesta-7,24-dien-3beta-ol + H+ + NADPH → lathosterol + NADP+  (cytosol)
   Genes: DHCR24

2. HMR 1557 (HMR_1557), EC 1.14.21.6
   H+ + lathosterol + NADH + O2 → 2 H2O + NAD+ + provitamin D3  (cytosol)
   Genes: SC5D

3. Cholesterol:NADP+ Delta7-Oxidoreductase (HMR_1565), EC 1.3.1.21
   H+ + NADPH + provitamin D3 → cholesterol + NADP+  (cytosol)
   Genes: DHCR7

4. HMR_1558, EC 1.14.21.6
   H+ + lathosterol + NADPH + O2 → 2 H2O + NADP+ + provitamin D3  (cytosol)
   Genes: SC5D

Genes: DHCR24, SC5D, DHCR7